# Acarbose and validamycin biosynthesis - Kosakonia sp. SMBL-WEM22
KEGG pathway kob00525
Organism: Kosakonia sp. SMBL-WEM22 (Prokaryotes > Bacteria > Enterobacteria > Kosakonia)
Projected from a reference pathway through KEGG orthologs, so not all of it need apply to this organism.
Class: Metabolism > Biosynthesis of other secondary metabolites

Reactions
D-Glucose 1-phosphate => dTDP-glucose. dTTP + D-Glucose 1-phosphate <=> Diphosphate + dTDP-glucose (R02328, EC 2.7.7.24). Catalysed by glucose-1-phosphate thymidylyltransferase: rfbA (HF650_15260).
dTDP-glucose => dTDP-4-oxo-6-deoxy-D-glucose. dTDP-glucose <=> dTDP-4-oxo-6-deoxy-D-glucose + H2O (R06513, EC 4.2.1.46). Catalysed by dTDP-glucose 4,6-dehydratase: rfbB (HF650_15270).
